C_symbiosum (DriesClose/Validation-PaRMMoSaHN): salidroside biosynthesis
Organism: an organism or community that the file does not name
37 reactions and 7 genes.

reaction | equation | compartment | EC | gene rule | PMID
L-tyrosine carboxy-lyase (tyramine-forming) | H+ + L-Tyrosine → CO2 + Tyramine | cytosol | 4.1.1.28, 4.1.1.25 | - | -
Tyramine:oxygen oxidoreductase(deaminating)(flavin-containing) | H2O + O2 + Tyramine → H2O2 + NH3 + 4-Hydroxyphenylacetaldehyde | cytosol | 1.4.3.4, 1.4.3.9 | NOEMGP_16525 | -
4-Hydroxyphenylethanol:NAD+ oxidoreductase | NAD + Tyrosol ⇌ H+ + NADH + 4-Hydroxyphenylacetaldehyde | cytosol | 1.1.1.1 | NOEMGP_11310 or NOEMGP_12930 | -
Ethanol:NAD+ oxidoreductase | NAD + Ethanol ⇌ H+ + NADH + Acetaldehyde | cytosol | 1.1.1.1 | NOEMGP_11310 or NOEMGP_12930 | -
Glycerol:NAD+ oxidoreductase | NAD + Glycerol ⇌ H+ + NADH + D-Glyceraldehyde | cytosol | 1.1.1.1 | NOEMGP_00940 or NOEMGP_11310 or NOEMGP_12930 | -
3,4-Dihydroxy-L-phenylalanine carboxy-lyase | H+ + L-Dopa → CO2 + Dopamine | cytosol | 4.1.1.28, 4.1.1.25 | - | -
4-(2-Aminoethyl)-1,2-benzenediol:oxygen oxidoreductase(deaminating)(flavin-containing) | H2O + O2 + Dopamine → H2O2 + NH3 + Protocatechuatealdehyde | cytosol | 1.4.3.4, 1.4.3.9 | NOEMGP_16525 | -
Retinol:NAD+ oxidoreductase | NAD + Retinol ⇌ H+ + NADH + Retinal | cytosol | 1.1.1.1 | NOEMGP_11310 or NOEMGP_12930 | -
Tryptamine:oxygen oxidoreductase(deaminating)(flavin-containing) | H2O + O2 + Tryptamine → H2O2 + NH3 + Indoleacetaldehyde | cytosol | 1.4.3.4, 1.4.3.9 | NOEMGP_16525 | -
Propane-1,3-diol:NAD+ 1-oxidoreductase | H+ + NADH + Propanal ⇌ NAD + Optal | cytosol | 1.1.1.1 | NOEMGP_07960 or NOEMGP_11310 or NOEMGP_12930 or NOEMGP_14250 or NOEMGP_14885 | -
Aminoacetone:oxygen oxidoreductase(deaminating)(flavin-containing) | H2O + O2 + Aminoacetone → H2O2 + NH3 + 2-Oxopropanal | cytosol | 1.4.3.4, 1.4.3.9 | NOEMGP_16525 | -
4-[(1R)-2-Amino-1-hydroxyethyl]-1,2-benzenediol:oxygen oxidoreductase(deaminating)(flavin-containing) | H2O + O2 + Arterenol → H2O2 + NH3 + 3,4-Dihydroxymandelaldehyde | cytosol | 1.4.3.4, 1.4.3.9 | NOEMGP_16525 | -
3,4-Dihydroxyphenylethyleneglycol:NAD+ oxidoreductase | NAD + 3,4-Dihydroxyphenylethyleneglycol ⇌ H+ + NADH + 3,4-Dihydroxymandelaldehyde | cytosol | 1.1.1.1 | NOEMGP_11310 or NOEMGP_12930 | -
Phenylethylalcohol:NAD+ oxidoreductase | NAD + 2-phenylethanol ⇌ H+ + NADH + alpha-Tolualdehyde | cytosol | 1.1.1.1 | NOEMGP_11310 or NOEMGP_12930 | -
Phenethylamine:oxygen oxidoreductase (deaminating) | H2O + O2 + Phenethylamine → H2O2 + NH3 + alpha-Tolualdehyde | cytosol | 1.4.3.4, 1.4.3.9 | NOEMGP_16525 | -
5-Hydroxytryptamine:oxygen oxidoreductase(deaminating)(flavin-containing) | H2O + O2 + Serotonin → H2O2 + NH3 + 5-Hydroxyindoleacetaldehyde | cytosol | 1.4.3.4, 1.4.3.9 | NOEMGP_16525 | -
4-[(1R)-1-Hydroxy-2-(methylamino)ethyl]-1,2-benzenediol:oxygen oxidoreductase(deaminating)(flavin-containing) | H2O + O2 + L-Adrenaline → H2O2 + Methanamine + 3,4-Dihydroxymandelaldehyde | cytosol | 1.4.3.4, 1.4.3.9 | NOEMGP_16525 | -
N-Acetylputrescine:oxygen oxidoreductase(deaminating)(flavin-containing) | H2O + O2 + N-Acetylputrescine → H2O2 + NH3 + N4-Acetylaminobutanal | cytosol | 1.4.3.4, 1.4.3.9 | NOEMGP_16525 | -
N-Methylhistamine:oxygen oxidoreductase (deaminating) (copper-containing) | H2O + O2 + 3-Methylhistamine → H2O2 + NH3 + Methylimidazoleacetaldehyde | cytosol | 1.4.3.4, 1.4.3.9 | NOEMGP_16525 | -
rxn03282 | NAD + 5beta-Cholestane-3alpha,7alpha,26-triol ⇌ H+ + NADH + 3alpha,7alpha-Dihydroxy-5beta-cholestan-26-al | cytosol | 1.1.1.1 | NOEMGP_11310 or NOEMGP_12930 | -
3-Methoxytyramine:oxygen oxidoreductase (deaminating) (copper-containing) | H2O + O2 + 3-Methoxytyramine → H2O2 + NH3 + 3-Methoxy-4-hydroxyphenylacetaldehyde | cytosol | 1.4.3.4, 1.4.3.9 | NOEMGP_16525 | -
L-Normetanephrine:oxygen oxidoreductase (deaminating) (copper-containing) | H2O + O2 + L-Normetanephrine → H2O2 + NH3 + 3-Methoxy-4-hydroxyphenylglycolaldehyde | cytosol | 1.4.3.4, 1.4.3.9 | NOEMGP_16525 | -
L-Metanephrine:oxygen oxidoreductase (deaminating) (flavin-containing) | H2O + O2 + L-Metanephrine → H2O2 + Methanamine + 3-Methoxy-4-hydroxyphenylglycolaldehyde | cytosol | 1.4.3.4, 1.4.3.9 | NOEMGP_16525 | -
3-Hydroxykynurenamine:oxygen oxidoreductase(deaminating)(flavin-containing) | O2 + 3-Hydroxykynurenamine → H2O2 + NH3 + Quinoline-4,8-diol | cytosol | 1.4.3.4, 1.4.3.9 | NOEMGP_16525 | -
5-Hydroxykynurenamine:oxygen oxidoreductase(deaminating)(flavin-containing) | O2 + 5-Hydroxykynurenamine → H2O2 + NH3 + Quinoline-4,6-diol | cytosol | 1.4.3.4, 1.4.3.9 | NOEMGP_16525 | -
3-Methylbutanol:NAD(P) oxidoreductase | NAD + Isoamyl alcohol ⇌ H+ + NADH + 3-Methylbutanal | cytosol | 1.1.1.1 | NOEMGP_11310 or NOEMGP_12930 | -
1-hydroxymethylnaphthalene:NAD+ oxidoreductase | NAD + 1-Naphthalenemethanol ⇌ H+ + NADH + 1-Naphthaldehyde | cytosol | 1.1.1.1 | NOEMGP_11310 or NOEMGP_12930 | -
(2-naphthyl)methanol:NAD+ oxidoreductase | NAD + (2-Naphthyl)methanol ⇌ H+ + NADH + 2-Naphthaldehyde | cytosol | 1.1.1.1 | NOEMGP_11310 or NOEMGP_12930 | -
Trichloroethanol:NAD+ oxidoreductase | H+ + NADH + Chloral hydrate → H2O + NAD + Trichloroethanol | cytosol | 1.1.1.1 | NOEMGP_11310 or NOEMGP_12930 | -
alcophosphamide:NAD+ oxidoreductase | H+ + NADH + Aldophosphamide ⇌ NAD + Alcophosphamide | cytosol | 1.1.1.1 | NOEMGP_11310 or NOEMGP_12930 | -
2-phenyl-1,3-propanediol monocarbamate:NAD+ oxidoreductase | NAD + 2-Phenyl-1,3-propanediol monocarbamate ⇌ H+ + NADH + 3-Carbamoyl-2-phenylpropionaldehyde | cytosol | 1.1.1.1 | NOEMGP_11310 or NOEMGP_12930 | -
4-hydroxy-5-phenyltetrahydro-1,3-oxazin-2-one:NAD+ oxidoreductase | NAD + 4-Hydroxy-5-phenyltetrahydro-1,3-oxazin-2-one ⇌ H+ + NADH + 5-Phenyl-1,3-oxazinane-2,4-dione | cytosol | 1.1.1.1 | NOEMGP_11310 or NOEMGP_12930 | -
didemethylcitalopram:oxygen oxidoreductase(deaminating)(flavin-containing) | H2O + O2 + Didemethylcitalopram → H2O2 + NH3 + Citalopram aldehyde | cytosol | 1.4.3.4, 1.4.3.9 | NOEMGP_16525 | -
Citalopram:oxygen oxidoreductase(deaminating)(flavin-containing) | H2O + O2 + Citalopram → H2O2 + Citalopram aldehyde + (CH3)2NH | cytosol | 1.4.3.4, 1.4.3.9 | NOEMGP_16525 | -
Demethylcitalopram:oxygen oxidoreductase(deaminating)(flavin-containing) | H2O + O2 + Demethylcitalopram → H2O2 + Methanamine + Citalopram aldehyde | cytosol | 1.4.3.4, 1.4.3.9 | NOEMGP_16525 | -
trans-3-Chloro-2-propene-1-ol:NAD+ oxidoreductase | NAD + trans-3-Chloro-2-propene-1-ol ⇌ H+ + NADH + 3-Chloroallyl aldehyde | cytosol | 1.1.1.1 | NOEMGP_11310 or NOEMGP_12930 | -
cis-3-Chloro-2-propene-1-ol:NAD+ oxidoreductase | NAD + cis-3-Chloro-2-propene-1-ol ⇌ H+ + NADH + cis-3-Chloroallyl aldehyde | cytosol | 1.1.1.1 | NOEMGP_11310 or NOEMGP_12930 | -